Energy Metabolism in Bacteroides ovatus ATCC 8483
Subsystem of EMBL GEMs Bacteroides ovatus ATCC 8483, a genome-scale metabolic model of Bacteroides ovatus ATCC 8483. It holds 8 reactions and 8 genes.
The model file names no subsystems; reactions are grouped by the subsystem or pathway that their identifiers have in BiGG, VMH, KEGG or MetaCyc, so a group may be only a fragment of its pathway.

1. Quinon:iron(III) oxidoreductase
   2 Fe3+ [extracellular space] + Ubiquinol [cytosol] -> 2 Fe2+ [extracellular space] + 2 H+ [extracellular space] + Ubiquinone [cytosol]

2. Flavodoxin : nadp reductase
   2 Flavodoxin reduced + H+ + Nicotinamide adenine dinucleotide - reduced + 2 Nicotinamide adenine dinucleotide phosphate <-> 2 Flavodoxin semi oxidized + Nicotinamide adenine dinucleotide + 2 Nicotinamide adenine dinucleotide phosphate - reduced  (cytosol)

3. NADH dehydrogenase
   3 H+ [cytosol] + Nicotinamide adenine dinucleotide - reduced [cytosol] + Ubiquinone [cytosol] -> Nicotinamide adenine dinucleotide [cytosol] + 2 H+ [extracellular space] + Ubiquinol [cytosol]
   Genes: nuoF

4. Succinate dehydrogenase cytochrome b
   Flavin adenine dinucleotide reduced + Ubiquinone -> Flavin adenine dinucleotide oxidized + Ubiquinol  (cytosol)
   Genes: Bovatus_RS10295

5. Ferredoxin NADH linked hydrogenase
   3 H+ + Nicotinamide adenine dinucleotide - reduced + Ferredoxin (reduced form 4:2) -> 2 H2 + Nicotinamide adenine dinucleotide + Ferredoxin (oxidized form 4:2)  (cytosol)
   Genes: Bovatus_RS24395 and nuoF and nuoE

6. Ferredoxin NADPH linked hydrogenase
   2 H2 + Nicotinamide adenine dinucleotide phosphate + Ferredoxin (oxidized form 4:2) <-> 3 H+ + Nicotinamide adenine dinucleotide phosphate - reduced + Ferredoxin (reduced form 4:2)  (cytosol)
   Genes: Bovatus_RS24395 and nuoF and nuoE

7. Rubredoxin oxidoreductase
   Nicotinamide adenine dinucleotide - reduced + 2 Rubredoxin oxidized -> H+ + Nicotinamide adenine dinucleotide + 2 Rubredoxin reduced  (cytosol)
   Genes: (Bovatus_RS00535 and WP_052587848.1) or (rd and WP_052587848.1)

8. Rubredoxin oxygen reductase
   4 H+ + O2 + 4 Rubredoxin reduced -> 2 H2O + 4 Rubredoxin oxidized  (cytosol)
   Genes: (Bovatus_RS00535 and Bovatus_RS21455) or (Bovatus_RS21455 and rd)

Genes: Bovatus_RS24395, nuoF, nuoE, Bovatus_RS00535, WP_052587848.1, rd, Bovatus_RS21455, Bovatus_RS10295